One carbon pool by folate in an organism or community that the file does not name
Subsystem of Prevotella ruminicola (ewi-byte/CowmunityModel), a genome-scale metabolic model of an organism or community that the file does not name. It holds 6 reactions and 5 genes.
The model file names no subsystems; reactions are grouped by the subsystem or pathway that their identifiers have in BiGG, VMH, KEGG or MetaCyc, so a group may be only a fragment of its pathway.

reaction | equation | compartment | EC | gene rule | PMID
5,10-methylenetetrahydrofolate:NADP+ oxidoreductase | NADP + 5-10-Methylenetetrahydrofolate <=> NADPH + 5-10-Methenyltetrahydrofolate | cytosol_0 | 1.5.1.5 | fig|81582.3.peg.324 and fig|81582.3.peg.324 | -
S Aminomethyldihydrolipoylprotein 6S tetrahydrofolate aminomethyltransferase ammonia forming | H2O + 5-10-Methenyltetrahydrofolate <=> H+ + 5-Formyltetrahydrofolate | cytosol_0 | 2.1.2.10 | fig|81582.3.peg.1044 | -
5-Formyltetrahydrofolate cyclo-ligase (ADP-forming) | ATP + 5-Formyltetrahydrofolate => ADP + Phosphate + 5-10-Methenyltetrahydrofolate | cytosol_0 | 6.3.3.2 | fig|81582.3.peg.2481 | -
5-Formyltetrahydrofolate:L-glutamate N-formiminotransferase | L-Glutamate + 5-Formyltetrahydrofolate <=> H+ + Tetrahydrofolate + N-Formyl-L-glutamate | cytosol_0 | 2.1.2.5 | fig|81582.3.peg.2264 | -
5,6,7,8-Tetrahydrofolate:NADP+ oxidoreductase | NADP + Tetrahydrofolate <=> NADPH + H+ + Dihydrofolate | cytosol_0 | 1.5.1.3 | fig|81582.3.peg.881 | -
Dihydrofolate:NADP+ oxidoreductase | NADP + Dihydrofolate <=> NADPH + H+ + Folate | cytosol_0 | 1.5.1.3 | fig|81582.3.peg.881 | -